De Novo Triacylglycerol Biosynthesis TG(24:0/22:0/18:1(11Z)) (SMP0020180, PW021055)

Organism: Homo sapiens
Category: Metabolite Pathway / Metabolic

Description
A triglyceride (TG, triacylglycerol, TAG, or triacylglyceride) is an ester derived from glycerol and three fatty acids. Triglycerides are the main constituents of body fat in humans and other animals, as well as vegetable fat. They are also present in the blood to enable the bidirectional transference of adipose fat and blood glucose from the liver, and are a major component of human skin oils. (Wikipedia) De novo biosynthesis of triglycerides is also known as the phosphatidic acid pathway, and it is mainly associated with the liver and adipose tissue. All membrane-localized enzymes are coloured dark green in the image. First, dihydroxyacetone phosphate (or glycerone phosphate) from glycolysis is used by the cytosolic enzyme glycerol-3-phosphate dehydrogenase [NAD(+)] to synthesize sn-glycerol 3-phosphate. Second, the mitochondrial outer membrane enzyme glycerol-3-phosphate acyltransferase esterifies an acyl-group to the sn-1 position of sn-glycerol 3-phosphate to form 1-acyl-sn-glycerol 3-phosphate (lysophosphatidic acid or LPA). The next three steps are localized to the endoplasmic reticulum membrane. The enzyme 1-acyl-sn-glycerol-3-phosphate acyltransferase converts LPA into phosphatidic acid (1,2-diacyl-sn-glycerol 3-phosphate) by esterifying an acyl-group to the sn-2 position of the glycerol backbone. Next, magnesium-dependent phosphatidate phosphatase catalyzes the conversion of phosphatidic acid into diacylglycerol. Last, the enzyme diacylglycerol O-acyltransferase synthesizes triacylglycerol from diacylglycerol and a fatty acyl-CoA.

Reactions
1. NADH + Dihydroxyacetone phosphate + Hydrogen Ion => NAD + Glycerol 3-phosphate; catalyst: Glycerol-3-phosphate dehydrogenase [NAD(+)], cytoplasmic (GPD1)
2. Tetracosanoyl-CoA + Glycerol 3-phosphate => Coenzyme A + LPA(24:0/0:0); catalyst: Glycerol-3-phosphate acyltransferase 1, mitochondrial (GPAM)
3. Docosanoyl-CoA + LPA(24:0/0:0) => Coenzyme A + PA(24:0/22:0); catalyst: 1-acyl-sn-glycerol-3-phosphate acyltransferase alpha (AGPAT1)
4. Water + PA(24:0/22:0) => DG(24:0/22:0/0:0) + Phosphate; catalyst: Phosphatidate phosphatase LPIN1 (LPIN1)
5. DG(24:0/22:0/0:0) + cis-Vaccenoyl-CoA => Coenzyme A + TG(24:0/22:0/18:1(11Z)); catalyst: Diacylglycerol O-acyltransferase 1 (DGAT1)

Linked pathways
Glycolysis via Dihydroxyacetone phosphate

Proteins
Glycerol-3-phosphate acyltransferase 1, mitochondrial (GPAM, Q9HCL2); Glycerol-3-phosphate dehydrogenase [NAD(+)], cytoplasmic (GPD1, P21695); 1-acyl-sn-glycerol-3-phosphate acyltransferase alpha (AGPAT1, Q99943); Diacylglycerol O-acyltransferase 1 (DGAT1, O75907); Phosphatidate phosphatase LPIN1 (LPIN1, Q14693)

Metabolites
Coenzyme A; DG(24:0/22:0/0:0); Dihydroxyacetone phosphate; Docosanoyl-CoA; Glycerol 3-phosphate; Hydrogen Ion; LPA(24:0/0:0); NAD; NADH; PA(24:0/22:0); Phosphate; TG(24:0/22:0/18:1(11Z)); Tetracosanoyl-CoA; Water; cis-Vaccenoyl-CoA

References
PMID 18238778, PMID 21873652, PMID 16214399, PMID 8944226, PMID 24549054, PMID 7772607, PMID 14702039, PMID 17974005